Pseudomonas_aeruginosa_M37351_SEED_model (liaochen1988/Source_code_for_Pseudomonas_Metabolomics_Paper): Riboflavin metabolism
Organism: Pseudomonas aeruginosa
9 reactions and 10 genes.
The model file names no subsystems; reactions are grouped by the subsystem or pathway that their identifiers have in BiGG, VMH, KEGG or MetaCyc, so a group may be only a fragment of its pathway.

reaction | equation | compartment | EC | gene rule | PMID
D ribulose 5 phosphate formate lyase L 3 4 dihydroxybutan 2 one 4 phosphate forming | D-Ribulose5-phosphate -> Formate + H+ + 3-4-dihydroxy-2-butanone4-phosphate | cytosol_0 | 4.1.99.12 | (fig|287.6623.peg.1003 or fig|287.6623.peg.1010) and fig|287.6623.peg.1003 | -
5 amino 6 D ribitylaminouracil butanedionetransferase | 4--1-D-Ribitylamino-5-aminouracil + 3-4-dihydroxy-2-butanone4-phosphate <-> 2 H2O + Phosphate + H+ + 6-7-Dimethyl-8--1-D-ribityllumazine | cytosol_0 | 2.5.1.78 | fig|287.6623.peg.1004 | -
6 7 Dimethyl 8 1 D ribityllumazine 6 7 dimethyl 8 1 D ribityllumazine 2 3 butanediyltransferase | H+ + 2 6-7-Dimethyl-8--1-D-ribityllumazine -> Riboflavin + 4--1-D-Ribitylamino-5-aminouracil | cytosol_0 | 2.5.1.9 | fig|287.6623.peg.1002 | -
ATP:riboflavin 5'-phosphotransferase | ATP + Riboflavin <-> ADP + FMN + H+ | cytosol_0 | 2.7.1.26 | fig|287.6623.peg.1146 and fig|287.6623.peg.1146 | -
ATP:FMN adenylyltransferase | ATP + FMN -> PPi + FAD | cytosol_0 | 2.7.7.2 | fig|287.6623.peg.1146 and fig|287.6623.peg.1146 | -
GTP 7 8 8 9 dihydrolase diphosphate forming | 3 H2O + GTP -> PPi + Formate + 3 H+ + 2,5-Diamino-6-(5'-phosphoribosylamino)-4-pyrimidineone | cytosol_0 | 3.5.4.25 | fig|287.6623.peg.1010 or fig|287.6623.peg.1003 | -
2 5 Diamino 6 hydroxy 4 5 phosphoribosylamino pyrimidine 2 aminohydrolase | H2O + H+ + 2,5-Diamino-6-(5'-phosphoribosylamino)-4-pyrimidineone -> NH3 + 5-Amino-6--5-phosphoribosylaminouracil | cytosol_0 | 3.5.4.26 | (fig|287.6623.peg.1001 and fig|287.6623.peg.1001) or (fig|287.6623.peg.196 or fig|287.6623.peg.3813 or fig|287.6623.peg.2516 or fig|287.6623.peg.205) | -
5-amino-6-(5-phosphoribitylamino)uracil:NADP+ 1'-oxidoreductase | NADP + 5-Amino-6--5-phosphoribitylaminouracil <-> NADPH + H+ + 5-Amino-6--5-phosphoribosylaminouracil | cytosol_0 | 1.1.1.193 | fig|287.6623.peg.1001 or fig|287.6623.peg.1001 | -
pyrimidine phosphatase | H2O + 5-Amino-6--5-phosphoribitylaminouracil -> 4--1-D-Ribitylamino-5-aminouracil + Phosphate | cytosol_0 | 3.1.3.-, 3.1.3.104 | unknown gene | -

Genes: fig|287.6623.peg.1003, fig|287.6623.peg.1010, fig|287.6623.peg.1146, fig|287.6623.peg.1004, fig|287.6623.peg.1002, fig|287.6623.peg.1001, fig|287.6623.peg.196, fig|287.6623.peg.3813, fig|287.6623.peg.2516, fig|287.6623.peg.205